Generated by homology with MetaCyc database (JunGeng/Microbiota-D3): pyrimidine deoxyribonucleotides de novo biosynthesis I
Organism: Methanobrevibacter smithii ATCC 35061
3 reactions and 1 gene.

1. dUDP kinase (DUDPKIN-RXN), EC 2.7.4.6
   ATP + dUDP => ADP + dUTP  (system)
   Genes: ndk
   Rhea 28583; KEGG R02331

2. dTDP kinase (DTDPKIN-RXN), EC 2.7.4.6
   ATP + dTDP => ADP + dTTP  (system)
   Genes: ndk
   Rhea 27683; KEGG R02093

3. dCDP kinase (DCDPKIN-RXN), EC 2.7.4.6
   ATP + dCDP => ADP + dCTP  (system)
   Genes: ndk
   Rhea 27679; KEGG R02326